CC (cumbof/muODE): oleate biosynthesis IV (anaerobic)
Organism: an organism or community that the file does not name
75 reactions and 4 genes.

- H+ + NADH + (2E)-Dodecenoyl-[acp] -> NAD + Dodecanoyl-ACP in the cytosol. Dodecanoyl-[acyl-carrier protein]:malonyl-CoA C-acyltransferase(decarboxylating, oxoacyl- and enoyl-reducing) (EC 1.3.1.9), encoded by CP102277_1_603. KEGG R04724; MetaNetX MNXR109080.
- H+ + Dodecanoyl-ACP + Malonyl-acyl-carrierprotein- -> CO2 + 3-oxotetradecanoyl-acp + ACP in the cytosol. dodecanoyl-[acyl-carrier-protein]:malonyl-[acyl-carrier-protein] C-acyltransferase (decarboxylating) (EC 2.3.1.179, 2.3.1.41), encoded by CP102277_1_601 or CP102277_1_605 or CP102277_1_606. KEGG R04726; MetaNetX MNXR109082.
- NADP + HMA <-> H+ + NADPH + 3-oxotetradecanoyl-acp in the cytosol. (3R)-3-Hydroxytetradecanoyl-[acyl-carrier-protein]:NADP+ oxidoreductase (EC 1.1.1.100), encoded by CP102277_1_605. KEGG R04566; MetaNetX MNXR94944.
- (R)-3-Hydroxybutanoyl-[acyl-carrier protein] -> H2O + But-2-enoyl-[acyl-carrier protein] in the cytosol. (3R)-3-Hydroxybutanoyl-[acyl-carrier-protein] hydro-lyase (EC 4.2.1.59), no gene assigned. KEGG R04428; MetaNetX MNXR94886.
- H+ + NADH + But-2-enoyl-[acyl-carrier protein] -> NAD + Butyryl-ACP in the cytosol. Butyryl-[acyl-carrier protein]:malonyl-CoA C-acyltransferase(decarboxylating, oxoacyl- and enoyl-reducing) (EC 1.3.1.9), encoded by CP102277_1_603. KEGG R04429; MetaNetX MNXR108883.
- H+ + Butyryl-ACP + Malonyl-acyl-carrierprotein- -> CO2 + 3-Oxohexanoyl-[acp] + ACP in the cytosol. butyryl-[acyl-carrier protein]:malonyl-[acyl-carrier-protein] C-acyltransferase (decarboxylating) (EC 2.3.1.179, 2.3.1.41), encoded by CP102277_1_601 or CP102277_1_605 or CP102277_1_606. KEGG R04952; MetaNetX MNXR109245.
- NADP + D-3-Hydroxyhexanoyl-[acp] <-> H+ + NADPH + 3-Oxohexanoyl-[acp] in the cytosol. (3R)-3-Hydroxyhexanoyl-[acyl-carrier-protein]:NADP+ oxidoreductase (EC 1.1.1.100), encoded by CP102277_1_605. KEGG R04953; MetaNetX MNXR94952.
- (R)-3-Hydroxyacyl-[acyl-carrier protein] <-> H2O + But-2-enoyl-[acyl-carrier protein] in the cytosol. 3-hydroxyacyl-[acyl-carrier-protein] dehydratase (n-C4:0) (EC 4.2.1.59), no gene assigned.
- D-3-Hydroxyhexanoyl-[acp] <-> H2O + (2E)-Hexenoyl-[acp] in the cytosol. (3R)-3-Hydroxybutanoyl-[acyl-carrier-protein] hydro-lyase (EC 2.3.1.85, 2.3.1.86), encoded by CP102277_1_605. KEGG R04954; MetaNetX MNXR94887.
- H+ + NADH + (2E)-Hexenoyl-[acp] -> NAD + Hexanoyl-ACP in the cytosol. Hexanoyl-[acyl-carrier protein]:malonyl-CoA C-acyltransferase(decarboxylating, oxoacyl- and enoyl-reducing) (EC 1.3.1.9), encoded by CP102277_1_603. KEGG R04955; MetaNetX MNXR109246.
- H+ + Hexanoyl-ACP + Malonyl-acyl-carrierprotein- -> CO2 + 3-oxooctanoyl-acp + ACP in the cytosol. hexanoyl-[acyl-carrier protein]:malonyl-[acyl-carrier-protein] C-acyltransferase (decarboxylating) (EC 2.3.1.179, 2.3.1.41), encoded by CP102277_1_601 or CP102277_1_605 or CP102277_1_606. KEGG R04957; MetaNetX MNXR109248.
- NADP + (R)-3-Hydroxyoctanoyl-[acyl-carrier protein] <-> H+ + NADPH + 3-oxooctanoyl-acp in the cytosol. (3R)-3-Hydroxyoctanoyl-[acyl-carrier-protein]:NADP+ oxidoreductase (EC 1.1.1.100), encoded by CP102277_1_605. KEGG R04536; MetaNetX MNXR94953.
- R-3-hydroxypalmitoyl-acyl-carrierprotein- <-> H2O + (2E)-Hexadecenoyl-[acp] in the cytosol. (3R)-3-Hydroxypalmitoyl-[acyl-carrier-protein] hydro-lyase (EC 2.3.1.85, 2.3.1.86), encoded by CP102277_1_605. KEGG R04544; MetaNetX MNXR94881.
- H+ + NADH + (2E)-Hexadecenoyl-[acp] -> NAD + hexadecanoyl-acp in the cytosol. Hexadecanoyl-[acyl-carrier protein]:malonyl-CoA C-acyltransferase(decarboxylating, oxoacyl- and enoyl-reducing) (EC 1.3.1.9), encoded by CP102277_1_603. KEGG R04969; MetaNetX MNXR109258.
- H+ + NADH + (2E)-Hexadecenoyl-[acp] -> NAD + Palmitoyl-ACP in the cytosol. trans hexadecenoyl-[acp] reductase (EC 1.3.1.9), encoded by CP102277_1_603.
- H+ + Malonyl-acyl-carrierprotein- + Palmitoyl-ACP -> CO2 + ACP + 3-Oxooctadecanoyl-[acyl-carrier protein] in the cytosol. 3-oxoacyl-[acyl-carrier-protein] synthase (n-C18:0) (EC 2.3.1.179, 2.3.1.41), encoded by CP102277_1_606.
- H+ + NADPH + 3-Oxooctadecanoyl-[acyl-carrier protein] <-> NADP + R-3-Hydroxyoctadecanoyl-acyl-carrierprotein- in the cytosol. 3-oxoacyl-[acyl-carrier-protein] reductase (n-C18:0) (EC 1.1.1.100), encoded by CP102277_1_605.
- R-3-Hydroxyoctadecanoyl-acyl-carrierprotein- -> H2O + trans-octadec-2-enoyl-[acyl-carrier protein] in the cytosol. 3-hydroxyacyl-[acyl-carrier-protein] dehydratase (n-C18:0) (EC 4.2.1.59), no gene assigned. KEGG R07764; MetaNetX MNXR94883.
- (R)-3-Hydroxyoctanoyl-[acyl-carrier protein] -> H2O + (2E)-Octenoyl-[acp] in the cytosol. (3R)-3-Hydroxybutanoyl-[acyl-carrier-protein] hydro-lyase (EC 2.3.1.85, 2.3.1.86), encoded by CP102277_1_605. KEGG R04537; MetaNetX MNXR94888.
- H+ + NADH + (2E)-Octenoyl-[acp] -> NAD + Octanoyl-ACP in the cytosol. Octanoyl-[acyl-carrier protein]:malonyl-CoA C-acyltransferase(decarboxylating, oxoacyl- and enoyl-reducing) (EC 1.3.1.9), encoded by CP102277_1_603. KEGG R04958; MetaNetX MNXR109249.
- H+ + Octanoyl-ACP + Malonyl-acyl-carrierprotein- -> CO2 + 3-oxodecanoyl-acp + ACP in the cytosol. Octanoyl-[acyl-carrier protein]:malonyl-[acyl-carrier-protein] C-acyltransferase (decarboxylating) (EC 2.3.1.179, 2.3.1.41), encoded by CP102277_1_601 or CP102277_1_605 or CP102277_1_606. KEGG R04960; MetaNetX MNXR109251.
- H+ + NADPH + 3-oxodecanoyl-acp -> NADP + (R)-3-Hydroxydecanoyl-[acyl-carrier protein] in the cytosol. (3R)-3-Hydroxydecanoyl-[acyl-carrier-protein]:NADP+ oxidoreductase (EC 1.1.1.100), encoded by CP102277_1_605. KEGG R04534; MetaNetX MNXR94941.
- (R)-3-Hydroxydecanoyl-[acyl-carrier protein] <-> H2O + (2E)-Decenoyl-[acp] in the cytosol. (3R)-3-Hydroxybutanoyl-[acyl-carrier-protein] hydro-lyase (EC 2.3.1.85, 2.3.1.86), encoded by CP102277_1_605. KEGG R04535; MetaNetX MNXR94876.
- H+ + NADH + (2E)-Decenoyl-[acp] -> NAD + Decanoyl-ACP in the cytosol. Decanoyl-[acyl-carrier protein]:malonyl-CoA C-acyltransferase(decarboxylating, oxoacyl- and enoyl-reducing) (EC 1.3.1.9), encoded by CP102277_1_603. KEGG R04961; MetaNetX MNXR109252.
- H+ + Decanoyl-ACP + Malonyl-acyl-carrierprotein- -> CO2 + 3-oxododecanoyl-acp + ACP in the cytosol. Decanoyl-[acyl-carrier protein]:malonyl-[acyl-carrier-protein] C-acyltransferase (decarboxylating) (EC 2.3.1.179, 2.3.1.41), encoded by CP102277_1_601 or CP102277_1_605 or CP102277_1_606. KEGG R04963; MetaNetX MNXR109254.
- NADP + D-3-Hydroxydodecanoyl-[acp] <-> H+ + NADPH + 3-oxododecanoyl-acp in the cytosol. (3R)-3-Hydroxydodecanoyl-[acyl-carrier-protein]:NADP+ oxidoreductase (EC 1.1.1.100), encoded by CP102277_1_605. KEGG R04964; MetaNetX MNXR94942.
- HMA <-> H2O + (2E)-Tetradecenoyl-[acp] in the cytosol. (3R)-3-Hydroxypalmitoyl-[acyl-carrier-protein] hydro-lyase (EC 2.3.1.85, 2.3.1.86), encoded by CP102277_1_605. KEGG R04568; MetaNetX MNXR94879.
- H+ + NADH + (2E)-Tetradecenoyl-[acp] -> NAD + Myristoyl-ACP in the cytosol. Tetradecanoyl-[acyl-carrier protein]:malonyl-CoA C-acyltransferase(decarboxylating, oxoacyl- and enoyl-reducing) (EC 1.3.1.9), encoded by CP102277_1_603. KEGG R04966; MetaNetX MNXR109255.
- H+ + Myristoyl-ACP + Malonyl-acyl-carrierprotein- -> CO2 + 3-oxohexadecanoyl-acp + ACP in the cytosol. Tetradecanoyl-[acyl-carrier protein]:malonyl-[acyl-carrier-protein] C-acyltransferase (decarboxylating) (EC 2.3.1.179, 2.3.1.41), encoded by CP102277_1_601 or CP102277_1_605 or CP102277_1_606. KEGG R04968; MetaNetX MNXR109257.
- NADP + R-3-hydroxypalmitoyl-acyl-carrierprotein- <-> H+ + NADPH + 3-oxohexadecanoyl-acp in the cytosol. (3R)-3-Hydroxypalmitoyl-[acyl-carrier-protein]:NADP+ oxidoreductase (EC 1.1.1.100), encoded by CP102277_1_605. KEGG R04543; MetaNetX MNXR94946.
- NADP + (R)-3-Hydroxybutanoyl-[acyl-carrier protein] <-> H+ + NADPH + Acetoacetyl-ACP in the cytosol. (3R)-3-Hydroxybutanoyl-[acyl-carrier protein]:NADP+ oxidoreductase (EC 1.1.1.100), encoded by CP102277_1_605. KEGG R04533; MetaNetX MNXR94951.
- H+ + Malonyl-acyl-carrierprotein- + Acetyl-ACP -> CO2 + Acetoacetyl-ACP + ACP in the cytosol. Acyl-[acyl-carrier-protein]:malonyl-[acyl-carrier-protein] C-acyltransferase (decarboxylating) (EC 2.3.1.179, 2.3.1.41), encoded by CP102277_1_601 or CP102277_1_605 or CP102277_1_606. KEGG R04355; MetaNetX MNXR100912.
- H+ + NADPH + 4-methyl-3-oxo-hexanoyl-ACP <-> NADP + 4-methyl-3-hydroxy-hexanoyl-ACP in the cytosol. 4-methyl-3-oxo-hexanoyl-ACP:NADP+ oxidoreductase (EC 1.1.1.100), encoded by CP102277_1_605.
- H+ + NADPH + 6-methyl-3-oxo-octanoyl-ACP <-> NADP + 6-methyl-3-hydroxy-octanoyl-ACP in the cytosol. 6-methyl-3-oxo-octanoyl-ACP:NADP+ oxidoreductase (EC 1.1.1.100), encoded by CP102277_1_605.
- H+ + NADPH + 8-methyl-3-oxo-decanoyl-ACP <-> NADP + 8-methyl-3-hydroxy-decanoyl-ACP in the cytosol. 8-methyl-3-oxo-decanoyl-ACP:NADP+ oxidoreductase (EC 1.1.1.100), encoded by CP102277_1_605.
- H+ + NADPH + 10-methyl-3-oxo-dodecanoyl-ACP <-> NADP + 10-methyl-3-hydroxy-dodecanoyl-ACP in the cytosol. 10-methyl-3-oxo-dodecanoyl-ACP:NADP+ oxidoreductase (EC 1.1.1.100), encoded by CP102277_1_605.
- H+ + NADPH + 12-methyl-3-oxo-tetra-decanoyl-ACP <-> NADP + 12-methyl-3-hydroxy-tetra-decanoyl-ACP in the cytosol. 12-methyl-3-oxo-tetra-decanoyl-ACP:NADP+ oxidoreductase (EC 1.1.1.100), encoded by CP102277_1_605.
- H+ + NADPH + 14-methyl-3-oxo-hexa-decanoyl-ACP <-> NADP + 14-methyl-3-hydroxy-hexa-decanoyl-ACP in the cytosol. 14-methyl-3-oxo-hexa-decanoyl-ACP:NADP+ oxidoreductase (EC 1.1.1.100), encoded by CP102277_1_605.
- H+ + NADPH + 5-methyl-3-oxo-hexanoyl-ACP <-> NADP + 5-methyl-3-hydroxy-hexanoyl-ACP in the cytosol. 5-methyl-3-oxo-hexanoyl-ACP:NADP+ oxidoreductase (EC 1.1.1.100), encoded by CP102277_1_605.
- H+ + NADPH + 7-methyl-3-oxo-octanoyl-ACP <-> NADP + 7-methyl-3-hydroxy-octanoyl-ACP in the cytosol. 7-methyl-3-oxo-octanoyl-ACP:NADP+ oxidoreductase (EC 1.1.1.100), encoded by CP102277_1_605.
- H+ + NADPH + 9-methyl-3-oxo-decanoyl-ACP <-> NADP + 9-methyl-3-hydroxy-decanoyl-ACP in the cytosol. 9-methyl-3-oxo-decanoyl-ACP:NADP+ oxidoreductase (EC 1.1.1.100), encoded by CP102277_1_605.
- H+ + NADPH + 11-methyl-3-oxo-dodecanoyl-ACP <-> NADP + 11-methyl-3-hydroxy-dodecanoyl-ACP in the cytosol. 11-methyl-3-oxo-dodecanoyl-ACP:NADP+ oxidoreductase (EC 1.1.1.100), encoded by CP102277_1_605.
- H+ + NADPH + 13-methyl-3-oxo-tetra-decanoyl-ACP <-> NADP + 13-methyl-3-hydroxy-tetra-decanoyl-ACP in the cytosol. 13-methyl-3-oxo-tetra-decanoyl-ACP:NADP+ oxidoreductase (EC 1.1.1.100), encoded by CP102277_1_605.
- H+ + NADPH + 15-methyl-3-oxo-hexa-decanoyl-ACP <-> NADP + 15-methyl-3-hydroxy-hexa-decanoyl-ACP in the cytosol. 15-methyl-3-oxo-hexa-decanoyl-ACP:NADP+ oxidoreductase (EC 1.1.1.100), encoded by CP102277_1_605.
- H+ + NADPH + 4-methyl-3-oxo-pentanoyl-ACP <-> NADP + 4-methyl-3-hydroxy-pentanoyl-ACP in the cytosol. 4-methyl-3-oxo-pentanoyl-ACP:NADP+ oxidoreductase (EC 1.1.1.100), encoded by CP102277_1_605.
- H+ + NADPH + 6-methyl-3-oxo-heptanoyl-ACP <-> NADP + 6-methyl-3-hydroxy-heptanoyl-ACP in the cytosol. 6-methyl-3-oxo-heptanoyl-ACP:NADP+ oxidoreductase (EC 1.1.1.100), encoded by CP102277_1_605.
- H+ + NADPH + 8-methyl-3-oxo-nonanoyl-ACP <-> NADP + 8-methyl-3-hydroxy-nonanoyl-ACP in the cytosol. 8-methyl-3-oxo-nonanoyl-ACP:NADP+ oxidoreductase (EC 1.1.1.100), encoded by CP102277_1_605.
- H+ + NADPH + 10-methyl-3-oxo-undecanoyl-ACP <-> NADP + 10-methyl-3-hydroxy-undecanoyl-ACP in the cytosol. 10-methyl-3-oxo-undecanoyl-ACP:NADP+ oxidoreductase (EC 1.1.1.100), encoded by CP102277_1_605.
- H+ + NADPH + 12-methyl-3-oxo-tridecanoyl-ACP <-> NADP + 12-methyl-3-hydroxy-tridecanoyl-ACP in the cytosol. 12-methyl-3-oxo-tridecanoyl-ACP:NADP+ oxidoreductase (EC 1.1.1.100), encoded by CP102277_1_605.
- H+ + NADPH + 14-methyl-3-oxo-pentadecanoyl-ACP <-> NADP + 14-methyl-3-hydroxy-pentadecanoyl-ACP in the cytosol. 14-methyl-3-oxo-pentadecanoyl-ACP:NADP+ oxidoreductase (EC 1.1.1.100), encoded by CP102277_1_605.
- H+ + NADPH + 3-Oxooctodecanoyl-ACP <-> NADP + 3-Hydroxyoctodecanoyl-ACP in the cytosol. 3-Hydroxyoctodecanoyl-ACP:NADP+ oxidoreductase (EC 1.1.1.100), encoded by CP102277_1_605.
- H+ + NADH + trans-2,3-Dehydroacyl-[acyl-carrier protein] -> NAD + Acyl-[acyl-carrier protein] in the cytosol. acyl-[acyl-carrier-protein]:NAD+ oxidoreductase (EC 1.3.1.9), encoded by CP102277_1_603. KEGG R01403; MetaNetX MNXR106970.
- R-3-hydroxypalmitoyl-acyl-carrierprotein- <-> H2O + 2-Hexadecenoyl-[acyl-carrier protein] in the cytosol. (3R)-3-Hydroxypalmitoyl-[acyl-carrier protein] hydro-lyase (EC 4.2.1.59), no gene assigned.
- H+ + NADH + (2E)-Octadecenoyl-[acp] -> NAD + Stearoyl-[acyl-carrier protein] in the cytosol. rxn07579 (EC 1.3.1.9), encoded by CP102277_1_603. KEGG R07765; MetaNetX MNXR111353.
- H+ + Malonyl-acyl-carrierprotein- + cis-dec-3-enoyl-[acyl-carrier protein] -> CO2 + ACP + 3-oxo-cis-dodec-5-enoyl-[acyl-carrier protein] in the cytosol. 3-oxoacyl-[acyl-carrier-protein] synthase (n-C12:1) (EC 2.3.1.179, 2.3.1.41), encoded by CP102277_1_606.
- H+ + NADPH + 3-oxo-cis-dodec-5-enoyl-[acyl-carrier protein] <-> NADP + (R)-3-hydroxy-cis-dodec-5-enoyl-[acyl-carrier protein] in the cytosol. 3-oxoacyl-[acyl-carrier-protein] reductase (n-C12:1) (EC 1.1.1.100), encoded by CP102277_1_605.
- (R)-3-hydroxy-cis-dodec-5-enoyl-[acyl-carrier protein] -> H2O + trans-3-cis-5-dodecenoyl-[acyl-carrier protein] in the cytosol. 3-hydroxyacyl-[acyl-carrier-protein] dehydratase (n-C12:1) (EC 4.2.1.59), no gene assigned.
- H+ + NADH + trans-3-cis-5-dodecenoyl-[acyl-carrier protein] <-> NAD + cis-dodec-5-enoyl-[acyl-carrier protein] in the cytosol. enoyl-[acyl-carrier-protein] reductase (NADH) (n-C12:1) (EC 1.3.1.9), encoded by CP102277_1_603.
- H+ + Malonyl-acyl-carrierprotein- + cis-dodec-5-enoyl-[acyl-carrier protein] -> CO2 + ACP + 3-oxo-cis-myristol-7-eoyl-[acyl-carrier protein] in the cytosol. 3-oxoacyl-[acyl-carrier-protein] synthase (n-C14:1) (EC 2.3.1.179, 2.3.1.41), encoded by CP102277_1_606.
- H+ + NADPH + 3-oxo-cis-myristol-7-eoyl-[acyl-carrier protein] <-> NADP + (R)-3-hydroxy-cis-myristol-7-eoyl-[acyl-carrier protein] in the cytosol. 3-oxoacyl-[acyl-carrier-protein] reductase (n-C14:1) (EC 1.1.1.100), encoded by CP102277_1_605.
- (R)-3-hydroxy-cis-myristol-7-eoyl-[acyl-carrier protein] -> H2O + trans-3-cis-7-myristoleoyl-[acyl-carrier protein] in the cytosol. 3-hydroxyacyl-[acyl-carrier-protein] dehydratase (n-C14:1) (EC 4.2.1.59), no gene assigned.
- H+ + NADH + trans-3-cis-7-myristoleoyl-[acyl-carrier protein] <-> NAD + Tetradecenoyl-ACP in the cytosol. enoyl-[acyl-carrier-protein] reductase (NADH) (n-C14:1) (EC 1.3.1.9), encoded by CP102277_1_603.
- H+ + Malonyl-acyl-carrierprotein- + Tetradecenoyl-ACP -> CO2 + ACP + 3-oxo-cis-palm-9-eoyl-[acyl-carrier protein] in the cytosol. 3-oxoacyl-[acyl-carrier-protein] synthase (n-C16:1) (EC 2.3.1.179, 2.3.1.41), encoded by CP102277_1_606.
- H+ + NADPH + 3-oxo-cis-palm-9-eoyl-[acyl-carrier protein] <-> NADP + (R)-3-hydroxy-cis-palm-9-eoyl-[acyl-carrier protein] in the cytosol. 3-oxoacyl-[acyl-carrier-protein] reductase (n-C16:1) (EC 1.1.1.100), encoded by CP102277_1_605.
- (R)-3-hydroxy-cis-palm-9-eoyl-[acyl-carrier protein] -> H2O + trans-3-cis-9-palmitoleoyl-[acyl-carrier protein] in the cytosol. 3-hydroxyacyl-[acyl-carrier-protein] dehydratase (n-C16:1) (EC 4.2.1.59), no gene assigned.
- H+ + NADH + trans-3-cis-9-palmitoleoyl-[acyl-carrier protein] <-> NAD + Hexadecenoyl-ACP in the cytosol. enoyl-[acyl-carrier-protein] reductase (NADH) (n-C16:1) (EC 1.3.1.9), encoded by CP102277_1_603.
- H+ + Malonyl-acyl-carrierprotein- + Hexadecenoyl-ACP -> CO2 + ACP + 3-oxo-cis-vacc-11-enoyl-[acyl-carrier protein] in the cytosol. 3-oxoacyl-[acyl-carrier-protein] synthase (n-C18:1) (EC 2.3.1.179, 2.3.1.41), encoded by CP102277_1_606.
- H+ + NADPH + 3-oxo-cis-vacc-11-enoyl-[acyl-carrier protein] <-> NADP + (R)-3-hydroxy-cis-vacc-11-enoyl-[acyl-carrier protein] in the cytosol. 3-oxoacyl-[acyl-carrier-protein] reductase (n-C18:1) (EC 1.1.1.100), encoded by CP102277_1_605.
- (R)-3-hydroxy-cis-vacc-11-enoyl-[acyl-carrier protein] -> H2O + trans-3-cis-11-vacceoyl-[acyl-carrier protein] in the cytosol. 3-hydroxyacyl-[acyl-carrier-protein] dehydratase (n-C18:1) (EC 4.2.1.59), no gene assigned.
- H+ + NADH + trans-3-cis-11-vacceoyl-[acyl-carrier protein] <-> NAD + Octadecenoyl-ACP in the cytosol. enoyl-[acyl-carrier-protein] reductase (NADH) (n-C18:1) (EC 1.3.1.9), encoded by CP102277_1_603.
- 12 H+ + 8 NADPH + 4 Malonyl-acyl-carrierprotein- + Iso-C6:0 ACP -> 4 H2O + 4 CO2 + 8 NADP + 4 ACP + Iso-C14:0 ACP in the cytosol. b-ketoacyl synthetase (Iso-C14:0) (EC 2.3.1.179, 2.3.1.41), encoded by CP102277_1_606.
- 12 H+ + 8 NADPH + 4 Malonyl-acyl-carrierprotein- + Iso-C7:0 ACP -> 4 H2O + 4 CO2 + 8 NADP + 4 ACP + iso-C15:0 ACP in the cytosol. b-ketoacyl synthetase (Iso-C15:0) (EC 2.3.1.179, 2.3.1.41), encoded by CP102277_1_606.
- 15 H+ + 10 NADPH + 5 Malonyl-acyl-carrierprotein- + Fatty Acid (n-C5:0 ACP) -> 5 H2O + 5 CO2 + 10 NADP + 5 ACP + pentadecanoyl-ACP (n-C15:0ACP) in the cytosol. b-ketoacyl synthetase (C15:0) (EC 2.3.1.179, 2.3.1.41), encoded by CP102277_1_606.
- 15 H+ + 10 NADPH + 5 Malonyl-acyl-carrierprotein- + Iso-C6:0 ACP -> 5 H2O + 5 CO2 + 10 NADP + 5 ACP + Iso-C16:0 ACP in the cytosol. b-ketoacyl synthetase (Iso-C16:0) (EC 2.3.1.179, 2.3.1.41), encoded by CP102277_1_606.
- 18 H+ + 12 NADPH + 6 Malonyl-acyl-carrierprotein- + Fatty Acid (n-C5:0 ACP) -> 6 H2O + 6 CO2 + 12 NADP + 6 ACP + heptadecanoyl-ACP (n-C17:0ACP) in the cytosol. b-ketoacyl synthetase (C17:0) (EC 2.3.1.179, 2.3.1.41), encoded by CP102277_1_606.